One subsystem of Pseudomonas_E_yamanorum_MAG_01__testmultiplegenomes_RAST_fbamodel_SEED_model (TheMEMOLab/SalmonMicrobialGenomeAtlas_SMGA), a genome-scale metabolic model of an organism or community that the file does not name: 5 reactions and 4 genes.
The model file names no subsystems; reactions are grouped by the subsystem or pathway that their identifiers have in BiGG, VMH, KEGG or MetaCyc, so a group may be only a fragment of its pathway.

reaction | equation | compartment | EC | gene rule | PMID
Butanoyl-CoA:(acceptor) 2,3-oxidoreductase | NADH + H+ + Crotonyl-CoA → NAD + Butyryl-CoA | cytosol_0 | 1.3.1.44, 1.3.8.1 | Pseudomonas_E_yamanorum_MAG_01__testmultiplegenomes.RAST.CDS.2847 | -
L lysine carboxy lyase cadaverine forming | L-Lysine + H+ → CO2 + Cadaverine | cytosol_0 | 4.1.1.18 | Pseudomonas_E_yamanorum_MAG_01__testmultiplegenomes.RAST.CDS.34 | -
6-Amino-2-oxohexanoate cyclation | 2-Oxo-6-aminocaproate → H2O + H+ + delta1-Piperideine-2-carboxylate | cytosol_0 | - | unknown gene | -
L-Pipecolate:oxygen 1,6-oxidoreductase | O2 + L-Pipecolate → H2O2 + H+ + delta1-Piperideine-6-L-carboxylate | cytosol_0 | 1.5.3.7 | Pseudomonas_E_yamanorum_MAG_01__testmultiplegenomes.RAST.CDS.1790 | -
Acetyl-CoA:N6-hydroxy-L-lysine 6-acetyltransferase | Acetyl-CoA + N6-Hydroxy-L-lysine → CoA + N6-Acetyl-N6-hydroxylysine | cytosol_0 | 2.3.1.102 | Pseudomonas_E_yamanorum_MAG_01__testmultiplegenomes.RAST.CDS.2021 | -

Subsystem: Lysine degradation